Pathway: Phenazine biosynthesis - Ochrobactrum sp. BTU1
KEGG pathway occ00405
Organism: Ochrobactrum sp. BTU1 (Prokaryotes > Bacteria > Alphaproteobacteria > Ochrobactrum)
Derived from the reference map by orthology, which does not show that the pathway is active here.
Only part of this genome's gene assignments is listed here.
Class: Metabolism > Biosynthesis of other secondary metabolites

[Reactions]
  (5S,6S)-6-Amino-5-hydroxycyclohexa-1,3-diene-1-carboxylate <=> (1R,6S)-6-Amino-5-oxocyclohex-2-ene-1-carboxylate (R09707, EC 5.3.3.17). Catalysed by trans-2,3-dihydro-3-hydroxyanthranilate isomerase: KMS41_06795.
